One subsystem of Path2Models BMID000000141537, a genome-scale metabolic model of Penicillium chrysogenum (strain ATCC 28089 / DSM 1075 / Wisconsin 54-1255): 30 reactions and 61 genes.
The model assigns no subsystems; reactions are grouped by the KEGG pathway of their KEGG reaction, so a group may be only a fragment of its pathway. Arrows are two-way because the pipeline did not curate directions.

- beta-D-fructofuranose 6-phosphate(2-) <-> alpha-D-glucose 6-phosphate(2-) in the intracellular. alpha-D-Glucose 6-phosphate ketol-isomerase (EC 5.3.1.9), encoded by Pc22g19730.
- alpha-D-glucose 6-phosphate(2-) <-> alpha-D-glucose 1-phosphate(2-) in the intracellular. alpha-D-Glucose 1-phosphate 1,6-phosphomutase (EC 5.4.2.10, 5.4.2.2, 5.4.2.5, 5.4.2.6, 5.4.2.8), encoded by Pc18g01390 or Pc20g04410.
- H(+) + diphosphate(3-) + UDP-D-glucose(2-) <-> H(+) + UTP (3-) + alpha-D-glucose 1-phosphate(2-) in the intracellular. UTP:alpha-D-glucose-1-phosphate uridylyltransferase (EC 2.7.7.9), encoded by Pc21g12790.
- linear maltodextrin + alpha-D-glucose 1-phosphate(2-) <-> starch + phosphate in the intracellular. 1,4-alpha-D-Glucan:orthophosphate alpha-D-glucosyltransferase (EC 2.4.1.1), encoded by Pc13g11660.
- linear maltodextrin + alpha-D-glucose <-> starch + H2O in the intracellular. Dextrin 6-alpha-D-glucanohydrolase (EC 3.2.1.33), encoded by Pc22g22120.
- linear maltodextrin <-> starch in the intracellular. 1,4-alpha-D-Glucan:1,4-alpha-D-glucan 6-alpha-D-(1,4-alpha-D-glucano)-transferase (EC 2.4.1.18), encoded by Pc21g10060.
- starch <-> starch + H2O in the intracellular. 1,4-alpha-D-Glucan glucanohydrolase (EC 3.2.1.1), encoded by Pc06g01090 or Pc16g00630 or Pc16g06150 or Pc22g12340.
- starch + H2O <-> starch + alpha-D-glucose in the intracellular. 1,4-alpha-D-Glucan glucohydrolase (EC 3.2.1.10, 3.2.1.3), encoded by Pc16g00620 or Pc22g01850.
- H(+) + alpha-D-glucose 6-phosphate(2-) + ADP <-> ATP + alpha-D-glucose in the intracellular. ATP:alpha-D-glucose 6-phosphotransferase (EC 2.7.1.1, 2.7.1.2), encoded by Pc20g13040 or Pc22g08480 or Pc22g23550.
- sucrose + H2O <-> beta-D-fructofuranose + alpha-D-glucose in the intracellular. sucrose alpha-glucohydrolase (EC 3.2.1.20, 3.2.1.21, 3.2.1.22, 3.2.1.26, 3.2.1.48), encoded by Pc12g07810 or Pc20g09580 or Pc20g12650 or Pc21g13670 or Pc21g23200 or Pc22g12350 or Pc12g04400 or Pc14g00310 or Pc16g05710 or Pc20g11430.
- H2O + D-glucoside <-> a primary alcohol + alpha-D-glucose in the intracellular. D-Glucoside glucohydrolase (EC 3.2.1.21), encoded by Pc16g13830 or Pc18g01940 or Pc20g10170 or Pc20g13530 or Pc21g13320 or Pc21g18230 or Pc22g14710 or Pc22g15340.
- acceptor beta-D-glucuronoside + H2O <-> D-glucopyranuronate + a primary alcohol in the intracellular. beta-D-glucuronoside glucuronosohydrolase (EC 3.2.1.31), encoded by Pc16g06900.
- maltose + H2O <-> 2 alpha-D-glucose in the intracellular. maltose glucohydrolase (EC 3.2.1.20), encoded by Pc12g07810 or Pc20g09580 or Pc20g12650 or Pc21g13670 or Pc21g23200 or Pc22g12350 or Pc22g22120.
- H2O + 1,3-beta-D-Glucan <-> 1,3-beta-D-Glucan + alpha-D-glucose in the intracellular. 1,4-alpha-D-Glucan glucohydrolase (EC 3.2.1.58), encoded by Pc12g07940 or Pc13g08730 or Pc18g02600 or Pc22g01380.
- UDP + 1,3-beta-D-Glucan <-> 1,3-beta-D-Glucan + UDP-D-glucose(2-) in the intracellular. UDP-glucose:glycogen 4-alpha-D-glucosyltransferase (EC 2.4.1.34), encoded by Pc22g04100.
- H(+) + UDP + alpha,alpha-trehalose 6-phosphate(2-) <-> alpha-D-glucose 6-phosphate(2-) + UDP-D-glucose(2-) in the intracellular. UDPglucose:D-glucose-6-phosphate 1-alpha-D-glucosyltransferase (EC 2.4.1.15), encoded by Pc12g14360 or Pc18g06330 or Pc19g00140 or Pc20g06250 or Pc20g08480 or Pc21g01370 or Pc21g04930 or Pc22g02020 or Pc24g00740.
- H2O + Sucrose 6-phosphate <-> beta-D-fructofuranose + alpha-D-glucose 6-phosphate(2-) in the intracellular. Sucrose 6-phosphate fructohydrolase (EC 3.2.1.26, 3.2.1.-), encoded by Pc12g04400 or Pc14g00310 or Pc16g05710 or Pc20g11430.
- H2O + alpha-D-glucose 6-phosphate(2-) <-> phosphate + alpha-D-glucose in the intracellular. alpha-D-Glucose 6-phosphate phosphohydrolase (EC 3.1.3.9), encoded by Pc20g13040 or Pc22g08480 or Pc22g23550.
- H(+) + ADP + beta-D-fructofuranose 6-phosphate(2-) <-> beta-D-fructofuranose + ATP in the intracellular. ATP:D-fructose 6-phosphotransferase (EC 2.7.1.1, 2.7.1.4), encoded by Pc20g13040 or Pc22g08480 or Pc22g23550.
- UDP + linear maltodextrin <-> UDP-D-glucose(2-) + linear maltodextrin in the intracellular. UDP-glucose:glycogen 4-alpha-D-glucosyltransferase (EC 2.4.1.11), encoded by Pc21g15690.
- maltose <-> D-glucopyranose + linear maltodextrin in the intracellular. 1,4-alpha-D-Glucan:1,4-alpha-D-glucan 4-alpha-D-glycosyltransferase (EC 2.4.1.25), encoded by Pc22g22120 or Pc12g07810 or Pc20g09580 or Pc20g12650 or Pc21g13670 or Pc21g23200 or Pc22g12350.
- alpha,alpha-trehalose + H2O <-> 2 D-glucopyranose in the intracellular. alpha,alpha-trehalose glucohydrolase (EC 3.2.1.28), encoded by Pc22g03670.
- H2O + a pectin <-> methanol + Pectate in the intracellular. Pectin pectylhydrolase (EC 3.1.1.11), encoded by Pc20g13370.
- H2O + Pectate <-> alpha-D-galacturonate + Pectate in the intracellular. Poly(1,4-alpha-D-galacturonate) galacturonohydrolase (EC 3.2.1.15, 3.2.1.67), encoded by Pc16g00740 or Pc22g20290.
- H2O + alpha,alpha-trehalose 6-phosphate(2-) <-> alpha,alpha-trehalose + phosphate in the intracellular. Trehalose-6-phosphate phosphohydrolase (EC 3.1.3.12), encoded by Pc18g06330 or Pc20g06250 or Pc20g08480 or Pc21g04930.
- H2O + Cellulose <-> beta-D-glucose + Cellulose in the intracellular. 1,4-beta-D-Glucan glucohydrolase (EC 3.2.1.21), encoded by Pc16g13830 or Pc18g01940 or Pc20g10170 or Pc20g13530 or Pc21g13320 or Pc21g18230 or Pc22g14710 or Pc22g15340.
- H2O + cellobiose <-> 2 beta-D-glucose in the intracellular. cellobiose glucohydrolase (EC 3.2.1.21), encoded by Pc16g13830 or Pc18g01940 or Pc20g10170 or Pc20g13530 or Pc21g13320 or Pc21g18230 or Pc22g14710 or Pc22g15340.
- H2O + Cellulose <-> cellobiose + Cellulose in the intracellular. 1,4-(1,3;1,4)-beta-D-Glucan 4-glucanohydrolase (EC 3.2.1.4, 3.2.1.91), encoded by Pc18g06080 or Pc20g01940 or Pc21g14410 or Pc22g19230.
- H2O + 1,4-beta-D-Xylan <-> D-xylose + 1,4-beta-D-Xylan in the intracellular. D-xylose xylohydrolase (EC 3.2.1.37), encoded by Pc21g23540.
- H2O + Levan <-> Levan in the intracellular. 2,6-beta-D-Fructan fructanohydrolase (EC 3.2.1.65), encoded by Pc16g10410 or Pc21g14720.

Subsystem: Starch and sucrose metabolism